Purine metabolism in Halomonas elongata (strain ATCC 33173 / DSM 2581 / NBRC 15536 / NCIMB 2198 / 1H9)
Subsystem of Path2Models BMID000000140782, a genome-scale metabolic model of Halomonas elongata (strain ATCC 33173 / DSM 2581 / NBRC 15536 / NCIMB 2198 / 1H9). It holds 100 reactions and 138 genes.
The model assigns no subsystems; reactions are grouped by the KEGG pathway of their KEGG reaction, so a group may be only a fragment of its pathway. Arrows are two-way because the pipeline did not curate directions.

1. ATP:pyruvate 2-O-phosphotransferase (MNXR4545_i), EC 2.7.1.40
   pyruvate + ATP ⇌ H(+) + ADP + phosphoenolpyruvate  (intracellular)
   Genes: pyk [HELO_1605] or pyk [HELO_4243] or ndk [HELO_1391] or ppsA [HELO_2433] or MetaCyc_GJEE_3325_MONOMER
   KEGG R00200

2. GTP:pyruvate 2-O-phosphotransferase (MNXR59149_i), EC 2.7.1.40
   H(+) + pyruvate + GTP ⇌ H(+) + GDP(2-) + phosphoenolpyruvate  (intracellular)
   Genes: pyk [HELO_1605] or pyk [HELO_4243] or ndk [HELO_1391]
   KEGG R00430

3. 2'-Deoxyguanosine 5'-diphosphate:oxidized-thioredoxin 2'-oxidoreductase (MNXR55888_i), EC 1.17.4.1
   thioredoxin + GDP(2-) ⇌ thioredoxin disulfide + H2O + dGDP  (intracellular)
   Genes: HELO_RS15770 [HELO_3889] or HELO_RS15775 [HELO_3890] or nrdE [HELO_4433] or nrdF [HELO_4434]
   KEGG R02019

4. ATP:dGMP phosphotransferase (MNXR55214_i), EC 2.7.4.12, 2.7.4.8
   dGDP + ADP ⇌ ATP + dGMP(2-)  (intracellular)
   Genes: gmk [HELO_4403]
   KEGG R02090

5. 2'-Deoxyguanosine 5'-monophosphate phosphohydrolase (MNXR3881_i), EC 3.1.3.2, 3.1.3.31, 3.1.3.5, 3.1.3.6, 3.6.1.11
   H2O + dGMP(2-) ⇌ 2'-deoxyguanosine + phosphate  (intracellular)
   Genes: surE [HELO_3614]
   KEGG R01968

6. Deoxyguanosine:orthophosphate ribosyltransferase (MNXR4525_i), EC 2.4.2.1, 2.4.2.4
   guanine + 2-deoxy-alpha-D-ribose 1-phosphate(2-) ⇌ 2'-deoxyguanosine + phosphate  (intracellular)
   Genes: deoD [HELO_3162]
   KEGG R01969

7. dGTP triphosphohydrolase (MNXR3905_i), EC 3.1.5.1
   H2O + dGTP(3-) ⇌ H(+) + triphosphate(4-) + 2'-deoxyguanosine  (intracellular)
   Genes: HELO_RS00710 [HELO_1138] or MetaCyc_GJEE_138_MONOMER
   KEGG R01856

8. ATP:deoxyguanosine 5'-phosphotransferase (MNXR1527_i), EC 2.7.1.113, 2.7.1.74
   H(+) + dGMP(2-) + ADP ⇌ ATP + 2'-deoxyguanosine  (intracellular)
   Genes: surE [HELO_3614]
   KEGG R01967

9. 2'-Deoxyguanosine 5'-triphosphate diphosphohydrolase (MNXR3894_i), EC 3.5.4.25, 3.6.1.-, 3.6.1.19, 3.6.1.23, 3.6.1.55, 3.6.1.56
   H2O + dGTP(3-) ⇌ H(+) + diphosphate(3-) + dGMP(2-)  (intracellular)
   Genes: rdgB [HELO_4466]
   KEGG R01855

10. 5-phosphoribosylamine:diphosphate phospho-alpha-D-ribosyltransferase (glutamate-amidating) (MNXR55597_i), EC 2.4.2.14
   H2O + L-glutamine zwitterion + 5-phosphoribosyl diphosphate ⇌ diphosphate(3-) + 5-phosphonato-D-ribosylaminium(1-) + L-glutamate  (intracellular)
   Genes: purF [HELO_2244] or MetaCyc_GJEE_1289_MONOMER
   KEGG R01072

11. Xanthosine-5'-phosphate:L-glutamine amido-ligase (AMP-forming) (MNXR32727_i), EC 6.3.4.1, 6.3.5.2
   H2O + 5'-xanthylate(2-) + ATP + L-glutamine zwitterion ⇌ 2 H(+) + diphosphate(3-) + GMP(3-) + AMP + L-glutamate  (intracellular)
   Genes: guaA [HELO_1630] or MetaCyc_GJEE_556_MONOMER or MetaCyc_GJEE_647_MONOMER
   KEGG R01231

12. 5'-Phosphoribosylformylglycinamide:L-glutamine amido-ligase (ADP-forming) (MNXR55855_i), EC 6.3.5.3
   H2O + ATP + L-glutamine zwitterion + N(2)-formyl-N(1)-(5-phospho-D-ribosyl)glycinamide(2-) ⇌ H(+) + 2-(Formamido)-N1-(5-prime-phosphoribosyl)acetamidine + ADP + L-glutamate + phosphate  (intracellular)
   Genes: purL [HELO_1672] or MetaCyc_GJEE_691_MONOMER
   KEGG R04463

13. 2-(Formamido)-N1-(5-phosphoribosyl)acetamidine cyclo-ligase (ADP-forming) (MNXR55853_i), EC 6.3.3.1
   H(+) + ATP + 2-(Formamido)-N1-(5-prime-phosphoribosyl)acetamidine ⇌ H(+) + 5-amino-1-(5-phosphonato-D-ribosyl)imidazol-3-ium + ADP + phosphate  (intracellular)
   Genes: purM [HELO_2292] or MetaCyc_GJEE_1337_MONOMER
   KEGG R04208

14. 5-amino-1-(5-phospho-D-ribosyl)imidazole:carbon-dioxide ligase (ADP-forming) (MNXR590_i), EC 6.3.4.18
   2 H(+) + 5-carboxylatoamino-1-(5-O-phosphonato-D-ribosyl)imidazole(3-) + ADP + phosphate ⇌ ATP + 5-amino-1-(5-phosphonato-D-ribosyl)imidazol-3-ium + bicarbonate  (intracellular)
   Genes: HELO_RS02815 [HELO_1532] or MetaCyc_GJEE_548_MONOMER
   KEGG R07404

15. 1-(5-phospho-D-ribosyl)-5-amino-4-imidazolecarboxylate carboxy-lyase (MNXR592_i), EC 4.1.1.21
   2 H(+) + 5-amino-1-(5-phosphonato-D-ribosyl)imidazole-4-carboxylate ⇌ CO(2) + 5-amino-1-(5-phosphonato-D-ribosyl)imidazol-3-ium  (intracellular)
   Genes: MetaCyc_GJEE_547_MONOMER or MetaCyc_GJEE_548_MONOMER
   KEGG R04209

16. allantoate amidinohydrolase (decarboxylating) (MNXR56553_i), EC 3.5.3.9
   2 H(+) + H2O + allantoate ⇌ CO(2) + NH4(+) + (S)-2-ureidoglycine  (intracellular)
   Genes: HELO_RS01575 [HELO_1302]
   KEGG R02423

17. Ureidoglycine aminohydrolase (MNXR59879_i), EC 3.5.3.-, 3.5.3.9
   H2O + (S)-2-ureidoglycine ⇌ NH4(+) + (-)-ureidoglycolate  (intracellular)
   Genes: HELO_RS03165 [HELO_1600] or MetaCyc_GJEE_617_MONOMER
   KEGG R05554

18. Deoxyadenosine aminohydrolase (MNXR1403_i), EC 3.5.4.17, 3.5.4.4
   H(+) + H2O + 2'-deoxyadenosine ⇌ NH4(+) + 2'-deoxyinosine  (intracellular)
   Genes: HELO_RS08010 [HELO_2460] or MetaCyc_GJEE_1509_MONOMER
   KEGG R02556

19. Deoxyinosine:orthophosphate ribosyltransferase (MNXR4527_i), EC 2.4.2.1, 2.4.2.4
   hypoxanthine + 2-deoxy-alpha-D-ribose 1-phosphate(2-) ⇌ phosphate + 2'-deoxyinosine  (intracellular)
   Genes: deoD [HELO_3162]
   KEGG R02748

20. Adenosine aminohydrolase (MNXR466_i), EC 3.5.4.4
   H(+) + H2O + adenosine ⇌ NH4(+) + inosine  (intracellular)
   Genes: HELO_RS08010 [HELO_2460] or MetaCyc_GJEE_1509_MONOMER
   KEGG R01560

21. Inosine 5'-monophosphate phosphohydrolase (MNXR3873_i), EC 3.1.3.1, 3.1.3.31, 3.1.3.5
   inosine + phosphate ⇌ IMP(2-) + H2O  (intracellular)
   Genes: surE [HELO_3614]
   KEGG R01126

22. IMP:L-aspartate ligase (GDP-forming) (MNXR54990_i), EC 6.3.4.4
   H(+) + IMP(2-) + L-aspartate(1-) + GTP ⇌ 2 H(+) + GDP(2-) + N(6)-(1,2-dicarboxylatoethyl)-AMP(4-) + phosphate  (intracellular)
   Genes: HELO_RS13010 [HELO_3359] or MetaCyc_GJEE_2419_MONOMER
   KEGG R01135

23. N6-(1,2-dicarboxyethyl)AMP AMP-lyase (fumarate-forming) (MNXR514_i), EC 4.3.2.2
   AMP + fumarate(2-) ⇌ N(6)-(1,2-dicarboxylatoethyl)-AMP(4-)  (intracellular)
   Genes: purB [HELO_3067] or MetaCyc_GJEE_2124_MONOMER
   KEGG R01083

24. ATP:GMP phosphotransferase (MNXR55568_i), EC 2.7.4.8
   H(+) + GMP(3-) + ATP ⇌ GDP(2-) + ADP  (intracellular)
   Genes: gmk [HELO_4403] or MetaCyc_GJEE_3486_MONOMER
   KEGG R00332

25. polyribonucleotide:phosphate guanylyltransferase (MNXR59154_i), EC 2.7.7.8
   A 3'-phosphopolynucleotide + phosphate ⇌ GDP(2-) + A 3'-phosphopolynucleotide  (intracellular)
   Genes: pnp [HELO_4133]
   KEGG R00439

26. polyribonucleotide:phosphate adenylyltransferase (MNXR59152_i), EC 2.7.7.8
   A 3'-phosphopolynucleotide + phosphate ⇌ A 3'-phosphopolynucleotide + ADP  (intracellular)
   Genes: pnp [HELO_4133]
   KEGG R00437

27. ATP:polynucleotide adenylyltransferase (MNXR59150_i), EC 2.7.7.19, 2.7.7.48, 2.7.7.6
   ATP + A 3'-phosphopolynucleotide ⇌ diphosphate(3-) + A 3'-phosphopolynucleotide  (intracellular)
   Genes: rpoB [HELO_1229] or rpoC [HELO_1230] or HELO_RS01370 [HELO_1261] or rpoZ [HELO_4404]
   KEGG R00435

28. GTP:RNA guanylyltransferase (DNA-directed) (MNXR59156_i), EC 2.7.7.48, 2.7.7.6
   A 3'-phosphopolynucleotide + GTP ⇌ diphosphate(3-) + A 3'-phosphopolynucleotide  (intracellular)
   Genes: rpoB [HELO_1229] or rpoC [HELO_1230] or HELO_RS01370 [HELO_1261] or rpoZ [HELO_4404]
   KEGG R00441

29. Deoxyadenosine 5'-triphosphate:DNA deoxynucleotidyltransferase (DNA-directed) (MNXR14582_i), EC 2.7.7.7
   diphosphate(3-) + DNA ⇌ dATP + DNA  (intracellular)
   Genes: dnaN [HELO_1002] or HELO_RS01875 [HELO_1355] or HELO_RS05410 [HELO_2004] or dnaX [HELO_2055] or holA [HELO_2225] or dnaQ [HELO_2691] or HELO_RS09580 [HELO_2740] or HELO_RS13425 [HELO_3441] or HELO_RS14005 [HELO_3545] or dnaE [HELO_3789] or polA [HELO_4002]
   KEGG R00375

30. 2'-Deoxyadenosine 5'-triphosphate:oxydized-thioredoxin 2'-oxidoreductase (MNXR4645_i), EC 1.17.4.2
   thioredoxin + ATP ⇌ thioredoxin disulfide + H2O + dATP  (intracellular)
   Genes: HELO_RS03380 [HELO_1639]
   KEGG R02014

31. ATP:dADP phosphotransferase (MNXR55765_i), EC 2.7.4.6
   ATP + dADP ⇌ dATP + ADP  (intracellular)
   Genes: ndk [HELO_1391] or pyk [HELO_1605] or pyk [HELO_4243] or MetaCyc_GJEE_406_MONOMER
   KEGG R01137

32. dATP:pyruvate 2-O-phosphotransferase (MNXR59224_i), EC 2.7.1.40
   pyruvate + dATP ⇌ H(+) + dADP + phosphoenolpyruvate  (intracellular)
   Genes: pyk [HELO_1605] or pyk [HELO_4243] or ndk [HELO_1391]
   KEGG R01138

33. 2'-Deoxyadenosine 5'-diphosphate:oxidized-thioredoxin 2'-oxidoreductase (MNXR55886_i), EC 1.17.4.1
   thioredoxin + ADP ⇌ thioredoxin disulfide + H2O + dADP  (intracellular)
   Genes: HELO_RS15770 [HELO_3889] or HELO_RS15775 [HELO_3890] or nrdE [HELO_4433] or nrdF [HELO_4434] or MetaCyc_GJEE_2961_MONOMER or MetaCyc_GJEE_2962_MONOMER or MetaCyc_GJEE_3516_MONOMER or MetaCyc_GJEE_3517_MONOMER
   KEGG R02017

34. ATP:dAMP phosphotransferase (MNXR55198_i), EC 2.7.4.11, 2.7.4.3
   dADP + ADP ⇌ ATP + dAMP  (intracellular)
   Genes: adk [HELO_3570]
   KEGG R01547

35. 2'-Deoxyadenosine 5'-monophosphate phosphohydrolase (MNXR3879_i), EC 3.1.3.5
   H2O + dAMP ⇌ 2'-deoxyadenosine + phosphate  (intracellular)
   Genes: surE [HELO_3614]
   KEGG R02088

36. Deoxyadenosine:orthophosphate ribosyltransferase (MNXR4523_i), EC 2.4.2.1, 2.4.2.4
   adenine + 2-deoxy-alpha-D-ribose 1-phosphate(2-) ⇌ 2'-deoxyadenosine + phosphate  (intracellular)
   Genes: deoD [HELO_3162]
   KEGG R02557

37. ATP:deoxyadenosine 5'-phosphotransferase (MNXR1405_i), EC 2.7.1.74, 2.7.1.76
   H(+) + dAMP + ADP ⇌ ATP + 2'-deoxyadenosine  (intracellular)
   Genes: surE [HELO_3614]
   KEGG R02089

38. 2'-Deoxyguanosine 5'-triphosphate:oxydized-thioredoxin 2'-oxidoreductase (MNXR4647_i), EC 1.17.4.2
   thioredoxin + GTP ⇌ thioredoxin disulfide + H2O + dGTP(3-)  (intracellular)
   Genes: HELO_RS03380 [HELO_1639]
   KEGG R02020

39. ATP:dGDP phosphotransferase (MNXR55762_i), EC 2.7.4.6
   H(+) + ATP + dGDP ⇌ dGTP(3-) + ADP  (intracellular)
   Genes: ndk [HELO_1391] or pyk [HELO_1605] or pyk [HELO_4243] or MetaCyc_GJEE_406_MONOMER
   KEGG R01857

40. Deoxyguanosine 5'-triphosphate:DNA deoxynucleotidyltransferase (DNA-directed) (MNXR14583_i), EC 2.7.7.7
   diphosphate(3-) + DNA ⇌ dGTP(3-) + DNA  (intracellular)
   Genes: dnaN [HELO_1002] or HELO_RS01875 [HELO_1355] or HELO_RS05410 [HELO_2004] or dnaX [HELO_2055] or holA [HELO_2225] or dnaQ [HELO_2691] or HELO_RS09580 [HELO_2740] or HELO_RS13425 [HELO_3441] or HELO_RS14005 [HELO_3545] or dnaE [HELO_3789] or polA [HELO_4002]
   KEGG R00376

41. dGTP:pyruvate 2-O-phosphotransferase (MNXR59293_i), EC 2.7.1.40
   pyruvate + dGTP(3-) ⇌ H(+) + dGDP + phosphoenolpyruvate  (intracellular)
   Genes: pyk [HELO_1605] or pyk [HELO_4243] or ndk [HELO_1391]
   KEGG R01858

42. AMP:diphosphate phospho-D-ribosyltransferase (MNXR54984_i), EC 2.4.2.7, 2.4.2.8
   adenine + 5-phosphoribosyl diphosphate ⇌ diphosphate(3-) + AMP  (intracellular)
   Genes: HELO_RS11035 [HELO_2994] or MetaCyc_GJEE_2049_MONOMER
   KEGG R00190

43. Xanthosine-5'-phosphate:ammonia ligase (AMP-forming) (MNXR2788_i), EC 6.3.4.1, 6.3.5.2
   2 H(+) + diphosphate(3-) + GMP(3-) + AMP ⇌ NH4(+) + 5'-xanthylate(2-) + ATP  (intracellular)
   Genes: guaA [HELO_1630] or MetaCyc_GJEE_647_MONOMER
   KEGG R01230

44. Guanine aminohydrolase (MNXR2844_i), EC 3.5.4.3
   H(+) + H2O + guanine ⇌ NH4(+) + 9H-xanthine  (intracellular)
   Genes: guaD [HELO_2463] or MetaCyc_GJEE_1512_MONOMER
   KEGG R01676

45. Urea amidohydrolase (MNXR5297_i), EC 3.5.1.5
   2 H(+) + urea + H2O ⇌ CO(2) + 2 NH4(+)  (intracellular)
   Genes: HELO_RS06970 [HELO_2277] or HELO_RS06975 [HELO_2278] or ureC [HELO_2279] or MetaCyc_GJEE_1322_MONOMER or MetaCyc_GJEE_1323_MONOMER or MetaCyc_GJEE_1324_MONOMER
   KEGG R00131

46. (S)-ureidoglycolate amidohydrolase (decarboxylating) (MNXR5248_i), EC 3.5.3.19
   2 H(+) + H2O + (-)-ureidoglycolate ⇌ CO(2) + 2 NH4(+) + glyoxylate  (intracellular)
   Genes: HELO_RS03160 [HELO_1599] or MetaCyc_GJEE_616_MONOMER
   KEGG R00469

47. ATP:carbamate phosphotransferase (MNXR1064_i), EC 2.7.2.2
   2 H(+) + carbamoyl phosphate(2-) + ADP ⇌ CO(2) + NH4(+) + ATP  (intracellular)
   Genes: arcC [HELO_2674] or MetaCyc_GJEE_1725_MONOMER
   KEGG R00150

48. Xanthosine:orthophosphate ribosyltransferase (MNXR4528_i), EC 2.4.2.-, 2.4.2.1
   9H-xanthine + alpha-D-ribose 1-phosphate(2-) ⇌ xanthosine + phosphate  (intracellular)
   Genes: deoD [HELO_3162] or MetaCyc_GJEE_2221_MONOMER
   KEGG R02297

49. Xanthosine 5'-phosphate phosphohydrolase (MNXR3872_i), EC 3.1.3.5
   H2O + 5'-xanthylate(2-) ⇌ xanthosine + phosphate  (intracellular)
   Genes: surE [HELO_3614]
   KEGG R02719

50. XMP:pyrophosphate phosphoribosyltransferase (MNXR56050_i), EC 2.4.2.22, 2.4.2.8
   9H-xanthine + 5-phosphoribosyl diphosphate ⇌ diphosphate(3-) + 5'-xanthylate(2-)  (intracellular)
   Genes: HELO_RS09425 [HELO_2708] or gpt [HELO_2993] or MetaCyc_GJEE_2048_MONOMER
   KEGG R02142

51. IMP:diphosphate phospho-D-ribosyltransferase (MNXR55640_i), EC 2.4.2.8
   hypoxanthine + 5-phosphoribosyl diphosphate ⇌ diphosphate(3-) + IMP(2-)  (intracellular)
   Genes: HELO_RS09425 [HELO_2708] or MetaCyc_GJEE_1759_MONOMER
   KEGG R01132

52. IMP:NAD+ oxidoreductase (MNXR3100_i), EC 1.1.1.205
   H(+) + NADH(2-) + 5'-xanthylate(2-) ⇌ IMP(2-) + H2O + NAD(+)  (intracellular)
   Genes: guaB [HELO_1629] or MetaCyc_GJEE_646_MONOMER
   KEGG R01130

53. Inosine 5'-triphosphate pyrophosphohydrolase (MNXR3904_i), EC 3.6.1.-, 3.6.1.19, 3.6.1.8
   H2O + ITP(3-) ⇌ H(+) + diphosphate(3-) + IMP(2-)  (intracellular)
   Genes: mazG [HELO_3011] or rdgB [HELO_4466]
   KEGG R00720

54. IMP 1,2-hydrolase (decyclizing) (MNXR3099_i), EC 2.1.2.3, 3.5.4.10
   IMP(2-) + H2O ⇌ 5-formamido-1-(5-phospho-D-ribosyl)imidazole-4-carboxamide(2-)  (intracellular)
   Genes: purH [HELO_2176] or MetaCyc_GJEE_1221_MONOMER
   KEGG R01127

55. 10-Formyltetrahydrofolate:5'-phosphoribosyl-5-amino-4-imidazolecarboxamide formyltransferase (MNXR588_i), EC 2.1.2.3
   10-formyltetrahydrofolate(2-) + 5-amino-1-(5-phospho-D-ribosyl)imidazole-4-carboxamide(2-) ⇌ 5-formamido-1-(5-phospho-D-ribosyl)imidazole-4-carboxamide(2-) + (6S)-5,6,7,8-tetrahydrofolate  (intracellular)
   Genes: purH [HELO_2176] or purN [HELO_2291] or HELO_RS08015 [HELO_2461] or MetaCyc_GJEE_1221_MONOMER
   KEGG R04560

56. 5-formaminoimidazole-4-carboxamide-1-beta-D-ribofuranosyl 5'-monophosphate synthetase (MNXR589_i), EC 6.3.4.-
   ATP + 5-amino-1-(5-phospho-D-ribosyl)imidazole-4-carboxamide(2-) + formate ⇌ 5-formamido-1-(5-phospho-D-ribosyl)imidazole-4-carboxamide(2-) + ADP + phosphate  (intracellular)
   Genes: purH [HELO_2176]
   KEGG R06975

57. 10-Formyltetrahydrofolate:5'-phosphoribosylglycinamide formyltransferase (MNXR2551_i), EC 2.1.2.2
   H(+) + N(2)-formyl-N(1)-(5-phospho-D-ribosyl)glycinamide(2-) + (6S)-5,6,7,8-tetrahydrofolate ⇌ 10-formyltetrahydrofolate(2-) + N(1)-(5-phospho-D-ribosyl)glycinamide(1-)  (intracellular)
   Genes: purN [HELO_2291] or purH [HELO_2176] or HELO_RS08015 [HELO_2461] or MetaCyc_GJEE_1336_MONOMER
   KEGG R04325

58. 5-Phospho-D-ribosylamine:glycine ligase (ADP-forming) (MNXR4421_i), EC 6.3.4.13
   H(+) + N(1)-(5-phospho-D-ribosyl)glycinamide(1-) + ADP + phosphate ⇌ glycine + ATP + 5-phosphonato-D-ribosylaminium(1-)  (intracellular)
   Genes: purD [HELO_3502] or MetaCyc_GJEE_2562_MONOMER
   KEGG R04144

59. 5'-Inosinate phosphoribohydrolase (MNXR56494_i), EC 3.2.2.12
   hypoxanthine + D-ribose 5-phosphate ⇌ IMP(2-) + H2O  (intracellular)
   Genes: HELO_RS09425 [HELO_2708]
   KEGG R01128

60. GMP:diphosphate 5-phospho-alpha-D-ribosyltransferase (MNXR55611_i), EC 2.4.2.22, 2.4.2.7, 2.4.2.8
   guanine + 5-phosphoribosyl diphosphate ⇌ diphosphate(3-) + GMP(3-)  (intracellular)
   Genes: HELO_RS09425 [HELO_2708] or gpt [HELO_2993] or HELO_RS11035 [HELO_2994] or MetaCyc_GJEE_1759_MONOMER
   KEGG R01229

61. Guanosine 5'-monophosphate phosphohydrolase (MNXR3882_i), EC 3.1.3.1, 3.1.3.2, 3.1.3.25, 3.1.3.31, 3.1.3.5, 3.1.3.6, 3.6.1.11
   guanosine + phosphate ⇌ GMP(3-) + H2O  (intracellular)
   Genes: surE [HELO_3614] or MetaCyc_GJEE_2682_MONOMER
   KEGG R01227

62. GTP diphosphohydrolase (diphosphate-forming) (MNXR3897_i), EC 3.5.4.25, 3.6.1.19, 3.6.1.55, 3.6.1.8, 3.6.1.9
   H2O + GTP ⇌ H(+) + diphosphate(3-) + GMP(3-)  (intracellular)
   Genes: mazG [HELO_3011] or rdgB [HELO_4466]
   KEGG R00426

63. ATP:sulfate adenylyltransferase (MNXR4764_i), EC 2.7.7.4
   H(+) + ATP + sulfate ⇌ diphosphate(3-) + adenosine 5'-phosphosulfate  (intracellular)
   Genes: cysD [HELO_1714] or cysN [HELO_1715] or cysD [HELO_2387] or cysN [HELO_2389] or MetaCyc_GJEE_736_MONOMER or MetaCyc_GJEE_737_MONOMER or MetaCyc_GJEE_1436_MONOMER
   KEGG R00529

64. ATP:adenylylsulfate 3'-phosphotransferase (MNXR513_i), EC 2.7.1.25
   H(+) + 3'-phosphoadenosine-5'-phosphosulfate + ADP ⇌ adenosine 5'-phosphosulfate + ATP  (intracellular)
   Genes: cysN [HELO_2389] or cysQ [HELO_2386] or MetaCyc_GJEE_1438_MONOMER
   KEGG R00509

65. XTP pyrophosphohydrolase (MNXR3896_i), EC 3.6.1.-, 3.6.1.19
   H(+) + diphosphate(3-) + 5'-xanthylate(2-) ⇌ XTP(3-) + H2O  (intracellular)
   Genes: rdgB [HELO_4466]
   KEGG R02720

66. ATP diphosphohydrolase (diphosphate-forming) (MNXR3901_i), EC 3.6.1.8, 6.5.1.1, 6.5.1.3
   H2O + ATP ⇌ H(+) + diphosphate(3-) + AMP  (intracellular)
   Genes: mazG [HELO_3011]
   KEGG R00087

67. 2'-Deoxyinosine-5'-triphosphate pyrophosphohydrolase (MNXR55792_i), EC 3.6.1.-, 3.6.1.19
   dITP + H2O ⇌ H(+) + diphosphate(3-) + dIMP  (intracellular)
   Genes: rdgB [HELO_4466]
   KEGG R03531

68. 1-(5'-Phosphoribosyl)-5-amino-4-imidazolecarboxamide:pyrophosphate phosphoribosyltransferase (MNXR54985_i), EC 2.4.2.7
   5-phosphoribosyl diphosphate + 5-amino-4-imidazolecarboxyamide ⇌ diphosphate(3-) + 5-amino-1-(5-phospho-D-ribosyl)imidazole-4-carboxamide(2-)  (intracellular)
   Genes: HELO_RS11035 [HELO_2994]
   KEGG R04378

69. 1-(5'-Phosphoribosyl)-5-amino-4-(N-succinocarboxamide)-imidazole AMP-lyase (MNXR515_i), EC 4.3.2.2
   (2S)-2-[5-amino-1-(5-O-phosphonato-beta-D-ribosyl)imidazole-4-carboxamido]succinate ⇌ 5-amino-1-(5-phospho-D-ribosyl)imidazole-4-carboxamide(2-) + fumarate(2-)  (intracellular)
   Genes: purB [HELO_3067] or MetaCyc_GJEE_2124_MONOMER
   KEGG R04559

70. guanosine-3',5'-bis(diphosphate) 3'-diphosphohydrolase (MNXR55843_i), EC 3.1.7.2
   H(+) + guanosine 3',5'-bis(diphosphate) + H2O ⇌ diphosphate(3-) + GDP(2-)  (intracellular)
   Genes: MetaCyc_GJEE_3488_MONOMER
   KEGG R00336

71. ATP:GDP phosphotransferase (MNXR55757_i), EC 2.7.4.6, 2.7.4.8
   H(+) + GTP + ADP ⇌ ATP + GDP(2-)  (intracellular)
   Genes: ndk [HELO_1391] or pyk [HELO_1605] or pyk [HELO_4243] or MetaCyc_GJEE_406_MONOMER
   KEGG R00330

72. GTP phosphohydrolase (MNXR55786_i), EC 3.6.1.15, 3.6.1.3, 3.6.1.5, 3.6.5.-, 3.6.5.1, 3.6.5.2, 3.6.5.3, 3.6.5.4, 3.6.5.5, 3.6.5.6, 3.6.5.n1
   H(+) + H2O + GTP ⇌ H(+) + GDP(2-) + phosphate  (intracellular)
   Genes: MetaCyc_GJEE_242_MONOMER or MetaCyc_GJEE_243_MONOMER or MetaCyc_GJEE_322_MONOMER or MetaCyc_GJEE_3344_MONOMER
   KEGG R00335

73. ATP diphosphate-lyase (cyclizing; 3',5'-cyclic-AMP-forming) (MNXR485_i), EC 4.6.1.1
   ATP ⇌ diphosphate(3-) + 3',5'-cyclic AMP(1-)  (intracellular)
   Genes: MetaCyc_GJEE_631_MONOMER
   KEGG R00089

74. hypoxanthine:NAD+ oxidoreductase (MNXR3054_i), EC 1.1.1.204, 1.17.1.4
   H2O + hypoxanthine + NAD(+) ⇌ H(+) + NADH(2-) + 9H-xanthine  (intracellular)
   Genes: xdhB [HELO_2465] or xdhA [HELO_2466] or MetaCyc_GJEE_295_MONOMER or MetaCyc_GJEE_1514_MONOMER or MetaCyc_GJEE_1515_MONOMER
   KEGG R01768

75. xanthine:NAD+ oxidoreductase (MNXR5348_i), EC 1.1.1.204, 1.17.1.4
   H(+) + NADH(2-) + 7,9-dihydro-1H-purine-2,6,8(3H)-trione ⇌ 9H-xanthine + H2O + NAD(+)  (intracellular)
   Genes: xdhB [HELO_2465] or xdhA [HELO_2466]
   KEGG R02103

76. Hypoxanthine:oxygen oxidoreductase (MNXR5351_i), EC 1.17.1.4, 1.17.3.2, 1.2.3.11
   H2O + hypoxanthine + dioxygen ⇌ 9H-xanthine + hydrogen peroxide  (intracellular)
   Genes: xdhB [HELO_2465] or xdhA [HELO_2466]
   KEGG R01769

77. Xanthine:oxygen oxidoreductase (MNXR5352_i), EC 1.17.3.2
   hydrogen peroxide + 7,9-dihydro-1H-purine-2,6,8(3H)-trione ⇌ 9H-xanthine + H2O + dioxygen  (intracellular)
   Genes: xdhB [HELO_2465] or xdhA [HELO_2466]
   KEGG R02107

78. inosine:phosphate alpha-D-ribosyltransferase (MNXR4526_i), EC 2.4.2.1, 2.4.2.15, 2.4.2.44
   hypoxanthine + alpha-D-ribose 1-phosphate(2-) ⇌ inosine + phosphate  (intracellular)
   Genes: deoD [HELO_3162]
   KEGG R01863

79. (S)-Ureidoglycolate:NADP+ oxidoreductase (MNXR6856_i), EC 1.1.1.154
   H(+) + oxalurate + NADPH ⇌ (-)-ureidoglycolate + NADP(+)  (intracellular)
   KEGG R02936

80. ATP:D-ribose-5-phosphate diphosphotransferase (MNXR55861_i), EC 2.7.6.1
   H(+) + AMP + 5-phosphoribosyl diphosphate ⇌ ATP + D-ribose 5-phosphate  (intracellular)
   Genes: HELO_RS04755 [HELO_1877] or MetaCyc_GJEE_910_MONOMER
   KEGG R01049

81. D-Ribose 1,5-phosphomutase (MNXR55844_i), EC 5.4.2.2, 5.4.2.7
   alpha-D-ribose 1-phosphate(2-) ⇌ D-ribose 5-phosphate  (intracellular)
   Genes: HELO_RS11900 [HELO_3161] or HELO_RS15465 [HELO_3829] or MetaCyc_GJEE_2220_MONOMER
   KEGG R01057

82. ADP-ribose ribophosphohydrolase (MNXR54983_i), EC 3.6.1.-, 3.6.1.13, 3.6.1.21, 3.6.1.53
   H2O + ADP-D-ribose ⇌ 2 H(+) + AMP + D-ribose 5-phosphate  (intracellular)
   Genes: HELO_RS03795 [HELO_1711] or nudE [HELO_1681] or MetaCyc_GJEE_702_MONOMER or MetaCyc_GJEE_733_MONOMER
   KEGG R01054

83. 1-(5-Phosphoribosyl)-5-amino-4-carboxyimidazole:L-aspartate ligase (ADP-forming) (MNXR4425_i), EC 6.3.2.6
   H(+) + (2S)-2-[5-amino-1-(5-O-phosphonato-beta-D-ribosyl)imidazole-4-carboxamido]succinate + ADP + phosphate ⇌ ATP + L-aspartate(1-) + 5-amino-1-(5-phosphonato-D-ribosyl)imidazole-4-carboxylate  (intracellular)
   Genes: purC [HELO_3577] or MetaCyc_GJEE_2645_MONOMER
   KEGG R04591

84. 5-carboxyamino-1-(5-phospho-D-ribosyl)imidazole carboxymutase (MNXR591_i), EC 5.4.99.18
   5-amino-1-(5-phosphonato-D-ribosyl)imidazole-4-carboxylate ⇌ 5-carboxylatoamino-1-(5-O-phosphonato-D-ribosyl)imidazole(3-)  (intracellular)
   Genes: purE [HELO_1531]
   KEGG R07405

85. ATP:ADP phosphatransferase (MNXR883_i), EC 2.4.2.12, 2.7.4.6, 3.6.4.10
   ATP + ADP ⇌ ATP + ADP  (intracellular)
   Genes: ndk [HELO_1391] or pyk [HELO_1605] or pyk [HELO_4243]
   KEGG R00124

86. ATP:AMP phosphotransferase (MNXR479_i), EC 2.7.4.3
   AMP + ATP ⇌ 2 ADP  (intracellular)
   Genes: adk [HELO_3570] or MetaCyc_GJEE_2638_MONOMER
   KEGG R00127

87. ATP:IDP phosphotransferase (MNXR55766_i), EC 2.7.4.6
   H(+) + ATP + IDP ⇌ ITP(3-) + ADP  (intracellular)
   Genes: ndk [HELO_1391]
   KEGG R00722

88. 5-hydroxyisourate amidohydrolase (MNXR8375_i), EC 3.5.2.17
   H(+) + 5-hydroxy-2-oxo-4-ureido-2,5-dihydro-1H-imidazole-5-carboxylate ⇌ 5-hydroxyisouric acid + H2O  (intracellular)
   Genes: uraH [HELO_1591]
   KEGG R06601

89. guanosine 3'-diphosphate 5'-triphosphate 5'-phosphohydrolase (MNXR55609_i), EC 3.6.1.11, 3.6.1.40
   2 H(+) + guanosine 3',5'-bis(diphosphate) + phosphate ⇌ H(+) + guanosine 3'-diphosphate 5'-triphosphate + H2O  (intracellular)
   Genes: ppx [HELO_3786] or MetaCyc_GJEE_2857_MONOMER
   KEGG R03409

90. ATP:GTP 3'-diphosphotransferase (MNXR55610_i), EC 2.7.6.5
   H(+) + AMP + guanosine 3'-diphosphate 5'-triphosphate ⇌ ATP + GTP  (intracellular)
   Genes: relA [HELO_3012] or MetaCyc_GJEE_2069_MONOMER or MetaCyc_GJEE_3488_MONOMER
   KEGG R00429

91. P1,P4-bis(5'-adenosyl)-tetraphosphate nucleotidebisphosphohydrolase (MNXR734_i), EC 3.6.1.41
   2 H(+) + 2 ADP ⇌ P(1),P(4)-bis(5'-adenosyl) tetraphosphate(4-) + H2O  (intracellular)
   Genes: HELO_RS13625 [HELO_3480] or MetaCyc_GJEE_2540_MONOMER
   KEGG R00125

92. ATP phosphohydrolase (MNXR892_i), EC 3.6.3.6
   H2O + ATP ⇌ H(+) + ADP + phosphate  (intracellular)
   Genes: mazG [HELO_3011] or HELO_RS09220 [HELO_2667] or HELO_RS09230 [HELO_2669] or HELO_RS09235 [HELO_2670] or HELO_RS09240 [HELO_2671] or HELO_RS09245 [HELO_2672] or HELO_RS09250 [HELO_2673] or MetaCyc_GJEE_437_MONOMER or MetaCyc_GJEE_1377_MONOMER or MetaCyc_GJEE_2610_MONOMER or MetaCyc_GJEE_3549_MONOMER
   KEGG R00086

93. ATP:dIDP phosphotransferase (MNXR55758_i), EC 2.7.4.6
   dIDP + ATP ⇌ dITP + ADP  (intracellular)
   Genes: ndk [HELO_1391]
   KEGG R03530

94. ATP:adenosine 5'-phosphotransferase (MNXR486_i), EC 2.7.1.20, 2.7.1.74
   H(+) + AMP + ADP ⇌ adenosine + ATP  (intracellular)
   Genes: surE [HELO_3614]
   KEGG R00185

95. Adenosine 5'-monophosphate phosphohydrolase (MNXR3880_i), EC 3.1.3.1, 3.1.3.2, 3.1.3.31, 3.1.3.5, 3.1.3.6, 3.6.1.11, 3.6.1.5, 3.6.1.9
   adenosine + phosphate ⇌ AMP + H2O  (intracellular)
   Genes: surE [HELO_3614] or MetaCyc_GJEE_2682_MONOMER
   KEGG R00183

96. Adenosine:phosphate alpha-D-ribosyltransferase (MNXR4522_i), EC 2.4.2.1, 2.4.2.28
   adenosine + phosphate ⇌ adenine + alpha-D-ribose 1-phosphate(2-)  (intracellular)
   Genes: deoD [HELO_3162]
   KEGG R01561

97. Adenosine ribohydrolase (MNXR56080_i), EC 3.2.2.1, 3.2.2.7, 3.2.2.8
   H2O + adenosine ⇌ adenine + beta-D-ribose  (intracellular)
   Genes: deoD [HELO_3162]
   KEGG R01245

98. guanosine:phosphate alpha-D-ribosyltransferase (MNXR4524_i), EC 2.4.2.1, 2.4.2.15
   guanine + alpha-D-ribose 1-phosphate(2-) ⇌ guanosine + phosphate  (intracellular)
   Genes: deoD [HELO_3162] or MetaCyc_GJEE_2221_MONOMER
   KEGG R02147

99. Carbamoyl-phosphate:oxamate carbamoyltransferase (MNXR4001_i), EC 2.1.3.5
   oxalurate + phosphate ⇌ carbamoyl phosphate(2-) + oxamate  (intracellular)
   KEGG R02937

100. (S)(+)-Allantoin racemase (MNXR55026_i), EC 5.1.99.3
   Allantoin ⇌ Allantoin  (intracellular)
   Genes: HELO_RS03145 [HELO_1596]
   KEGG R03925